Propanoate metabolism in Homo sapiens
Subsystem of blankName (saracardoso/Metabolic_Models), a genome-scale metabolic model of Homo sapiens. It holds 21 reactions and 45 genes.

- ATP + CoA + propanoate → AMP + PPi + propanoyl-CoA in the cytosol. MAR00153 (EC 6.2.1.17, 6.2.1.1, 3.1.2.2), encoded by ACSS3 or ACSS2 or ACSS1. PMID 11013297, 11013297, 10843999, 11150295, 1924964, 2009071, 7341659. Closed in the default model.
- AMP + H+ + propanoyl-CoA → CoA + propinol adenylate in the cytosol. MAR04331 (EC 6.2.1.17, 6.2.1.1), encoded by ACSS3 or ACSS2 or ACSS1. PMID 10843999, 1924964, 2009071, 2884217, 7341659. Closed in the default model.
- H2O + OAA + propanoyl-CoA → 2-methylcitrate + CoA + H+ in the cytosol. MAR08078, no gene assigned.
- 2-oxobutyrate + CoA + NAD+ → CO2 + NADH + propanoyl-CoA in the mitochondria. MAR03800 (EC 1.2.7.2), encoded by BCKDHB and DLD and DBT and BCKDHA. PMID 2649080, 283398, 3718468, 9381974.
- FAD + propanoyl-CoA → acrylyl-CoA + FADH2 in the mitochondria. MAR03212 (EC 1.3.99.3), encoded by ACAD10 or ACADM or ACADS or ACAD8 or ACAD9 or ACADSB or ACAD11. Closed in the default model.
- AMP + PPi + propanoyl-CoA → ATP + CoA + propanoate in the mitochondria. MAR03797 (EC 6.2.1.17), encoded by ACSS3 or ACSS2 or ACSS1. PMID 10843999, 11150295, 1924964, 2009071, 7341659. Closed in the default model.
- ATP + H+ + propanoate → PPi + propinol adenylate in the mitochondria. MAR04460 (EC 6.2.1.1, 6.2.1.17), encoded by ACSS3 or ACSS2 or ACSS1. PMID 10843999, 1924964, 2009071, 2884217, 7341659. Closed in the default model.
- 2 propanoyl-CoA ⇌ CoA + 2-Methyl-3-Oxo-Valeryl Coenzyme A in the mitochondria. Formation of 2-Methyl-3-Oxo-Valeryl Coa (EC 2.3.1.9), encoded by ACAT1.
- H2O + 2-Methyl-3-Oxo-Valeryl Coenzyme A → CoA + H+ + 2-Methyl-3-Oxo-Valerate in the mitochondria. Formation of 2-Methyl-3-Oxo-Valerate, no gene assigned.
- H+ + malonyl-CoA → acetyl-CoA + CO2 in the cytosol. MAR04105 (EC 4.1.1.9), encoded by MLYCD. PMID 101148, 10455107, 15003260, 4180063, 4731972, 5578610, 9869665.
- H+ + malonyl-CoA → acetyl-CoA + CO2 in the mitochondria. MAR04106 (EC 4.1.1.9), encoded by MLYCD. PMID 101148, 10455107, 15003260, 4180063, 4731972, 5578610, 9869665.
- H+ + malonyl-CoA → acetyl-CoA + CO2 in the peroxisome. MAR04107 (EC 4.1.1.9), encoded by MLYCD. PMID 101148, 10455107, 15003260, 4180063, 4731972, 5578610, 9869665.
- ATP + H+ + propanoate → PPi + propinol adenylate in the cytosol. MAR04459 (EC 6.2.1.1, 6.2.1.17), encoded by ACSS3 or ACSS2 or ACSS1. PMID 10843999, 1924964, 2009071, 2884217, 7341659. Closed in the default model.
- acetoacetate + H+ → acetone + CO2 in the mitochondria. MAR04464 (EC 4.1.1.4), no gene assigned. PMID 4076528, 4624981, 963888.
- 3-hydroxypropionyl-CoA + H2O → CoA + H+ + hydracrylate in the mitochondria. MAR04741 (EC 3.1.2.4), encoded by HIBCH. PMID 10989434, 8188708, 8824301.
- hydracrylate + NAD+ → 3-oxopropanoate + H+ + NADH in the mitochondria. MAR04497 (EC 1.1.1.59), encoded by DHCR24. PMID 13672942.
- 3-oxopropanoate + CoA + NAD+ → acetyl-CoA + CO2 + NADH in the mitochondria. MAR04282 (EC 1.2.1.18, 1.2.1.27), encoded by ALDH6A1. PMID 10989432, 1527093, 2768248, 4285894.
- 2 H+ + malonyl-CoA + NADPH → H2O + NADP+ + 3-oxopropionyl-CoA in the mitochondria. MAR09803, no gene assigned. Closed in the default model.
- 3-hydroxypropionyl-CoA + NADP+ → H+ + NADPH + 3-oxopropionyl-CoA in the mitochondria. MAR09804 (EC 1.1.1.-), encoded by HSD17B14 or HSD3B7 or DHRS2 or HTATIP2 or RDH10 or MDH1B or RDH12 or CBR4 or CTBP1 or RDH13 or BDH2 or HSD11B1L or SDR9C7 or SDR16C5 or HSD11B2 or SDR42E2 or SDR42E1 or WWOX or AKR1C1 or ADH5 or AKR1B10 or HSD17B11 or AKR1C4 or HSD17B8 or AKR1B15 or RDH14. Closed in the default model.
- ATP + CoA + propanoate → ADP + Pi + propanoyl-CoA in the cytosol. Acetate Coenzyme A Ligase (ADP-Forming) (EC 6.2.1.13), encoded by ACSS2. PMID 10843999.
- H+ + NADH + 2-Methyl-3-Oxo-Valerate ⇌ NAD+ + 2-Methyl-3-Hydroxy-Valerate in the cytosol. Formation of 2-Methyl-3-Hydroxy-Valerate, no gene assigned.

Genes: ACSS3, ACSS2, ACSS1, ACAD10, ACADM, ACADS, ACAD8, ACAD9, ACADSB, ACAD11, BCKDHB, DLD, DBT, BCKDHA, MLYCD, ALDH6A1, DHCR24, HIBCH, HSD17B14, HSD3B7, DHRS2, HTATIP2, RDH10, MDH1B, RDH12, CBR4, CTBP1, RDH13, BDH2, HSD11B1L, SDR9C7, SDR16C5, HSD11B2, SDR42E2, SDR42E1, WWOX, AKR1C1, ADH5, AKR1B10, HSD17B11, AKR1C4, HSD17B8, AKR1B15, RDH14, ACAT1